Cardiolipin Biosynthesis CL(10:0/i-20:0/i-21:0/i-24:0) (SMP0182345)

Organism: Homo sapiens
Category: Metabolite Pathway / Metabolic

Description:
Cardiolipin (CL) is an important component of the inner mitochondrial membrane where it constitutes about 20% of the total lipid composition. It is essential for the optimal function of numerous enzymes that are involved in mitochondrial energy metabolism (Wikipedia). Cardiolipin biosynthesis occurs mainly in the mitochondria, but there also exists an alternative synthesis route for CDP-diacylglycerol that takes place in the endoplasmic reticulum. This second route may supplement this pathway. All membrane-localized enzymes are coloured dark green in the image. First, dihydroxyacetone phosphate (or glycerone phosphate) from glycolysis is used by the cytosolic enzyme glycerol-3-phosphate dehydrogenase [NAD(+)] to synthesize sn-glycerol 3-phosphate. Second, the mitochondrial outer membrane enzyme glycerol-3-phosphate acyltransferase esterifies an acyl-group to the sn-1 position of sn-glycerol 3-phosphate to form 1-acyl-sn-glycerol 3-phosphate (lysophosphatidic acid or LPA). Third, the enzyme 1-acyl-sn-glycerol-3-phosphate acyltransferase converts LPA into phosphatidic acid (PA or 1,2-diacyl-sn-glycerol 3-phosphate) by esterifying an acyl-group to the sn-2 position of the glycerol backbone. PA is then transferred to the inner mitochondrial membrane to continue cardiolipin synthesis. Fourth, magnesium-dependent phosphatidate cytidylyltransferase catalyzes the conversion of PA into CDP-diacylglycerol. Fifth, CDP-diacylglycerol--glycerol-3-phosphate 3-phosphatidyltransferase synthesizes phosphatidylglycerophosphate (PGP). Sixth, phosphatidylglycerophosphatase and protein-tyrosine phosphatase dephosphorylates PGP to form phosphatidylglycerol (PG). Last, cardiolipin synthase catalyzes the synthesis of cardiolipin by transferring a phosphatidyl group from a second CDP-diacylglycerol to PG. It requires a divalent metal cation cofactor.

Reactions among these elements:
1. Dihydroxyacetone phosphate + NADH => Glycerol 3-phosphate + NAD; enzyme: Glycerol-3-phosphate dehydrogenase [NAD(+)], cytoplasmic (GPD1)
2. Decanoyl-CoA + Glycerol 3-phosphate => Coenzyme A + LysoPA(10:0/0:0); enzyme: Glycerol-3-phosphate acyltransferase (GPAM), glycerol-3-phosphate acyltransferase
3. LysoPA(10:0/0:0) + Isoeicosanoyl-CoA => Coenzyme A + PA(10:0/i-20:0); enzyme: 1-Acyl-sn-glycerol-3-phosphate acyltransferase epsilon

Proteins:
Glycerol-3-phosphate dehydrogenase [NAD(+)], cytoplasmic (GPD1, P21695); 1-Acyl-sn-glycerol-3-phosphate acyltransferase epsilon (AGPAT5, Q9NUQ2); Phosphatidate cytidylyltransferase 2 (CDS2, O95674); CDP-diacylglycerol--glycerol-3-phosphate 3-phosphatidyltransferase, mitochondrial (PGS1, Q32NB8); Phosphatidylglycerophosphatase and protein-tyrosine phosphatase 1 (PTPMT1, Q8WUK0); Cardiolipin synthase (CRLS1, Q9UJA2); Glycerol-3-phosphate acyltransferase

Genes in the diagram:
GPAM

Metabolites:
CDP-DG(i-21:0/i-24:0); Coenzyme A; Cytidine monophosphate; Cytidine triphosphate; Decanoyl-CoA; Dihydroxyacetone phosphate; Glycerol 3-phosphate; Hydrogen Ion; Isoeicosanoyl-CoA; LysoPA(10:0/0:0); NAD; NADH; PA(10:0/i-20:0); PG(16:0/16:0); Phosphate; Pyrophosphate; Water

References:
PMID 16678169, PMID 21173190, PMID 22409430, PMID 18238778, PMID 16460752, PMID 24549054, PMID 7772607, PMID 14702039, PMID 17974005